LPL_RA3 (Devlin-Moyer/macaw): Lysine degradation
Organism: Lactiplantibacillus plantarum WCFS1
3 reactions and 3 genes.

reaction | equation | compartment | EC | gene rule | PMID
R02401: glutarate-semialdehyde:NAD+ oxidoreductase | H2O + NAD+ + 5-Oxopentanoate <-> NADH + H+ + Glutarate | system | 1.2.1.20 | lp_3092 | -
R02571: Glutaryl-CoA:dihydrolipoamide S-succinyltransferase | Glutaryl-CoA + Enzyme N6-(dihydrolipoyl)lysine <-> CoA + [Dihydrolipoyllysine-residue succinyltransferase] S-glutaryldihydrolipoyllysine | system | 2.3.1.61 | lp_2152 | -
R03283: 4-Trimethylammoniobutanal:NAD+ 1-oxidoreductase; | H2O + NAD+ + 4-Trimethylammoniobutanal -> NADH + H+ + 4-Trimethylammoniobutanoate | system | 1.2.1.3, 1.2.1.47 | lp_0047 | -

Genes: lp_3092, lp_2152, lp_0047